Reactions with no subsystem in an organism or community that the file does not name (part 5 of 34)
Subsystem of consensus_com (YunliEricHsieh/IMIC), a genome-scale metabolic model of an organism or community that the file does not name. It holds 8999 reactions and 2728 genes.

822. R07937
   Acetyl-CoA + (4Z,7Z,10Z,13Z,16Z,19Z)-Docosahexaenoyl-CoA-c0 => CoA + (6Z,9Z,12Z,15Z,18Z,21Z)-3-Oxotetracosahexa-6,9,12,15,18,21-enoyl-CoA-c0  (c 2)
   Genes: PP4_14880 and PP4_14890

823. R07936
   H+ + NADH + (6Z,9Z,12Z,15Z,18Z,21Z)-3-Oxotetracosahexa-6,9,12,15,18,21-enoyl-CoA-c0 => (6Z,9Z,12Z,15Z,18Z,21Z)-3-Hydroxytetracosahexa-6,9,12,15,18,21- enoyl-CoA-c0 + NAD+  (c 2)
   Genes: PP4_06550 and PP4_07210 or PP4_09250 or PP4_20340 or PP4_26050 or PP4_26800 or PP4_26850 or PP4_35740 or PP4_36000 or PP4_37130

824. R07936
   (6Z,9Z,12Z,15Z,18Z,21Z)-3-Hydroxytetracosahexa-6,9,12,15,18,21- enoyl-CoA-c0 + NAD+ => H+ + NADH + (6Z,9Z,12Z,15Z,18Z,21Z)-3-Oxotetracosahexa-6,9,12,15,18,21-enoyl-CoA-c0  (c 2)
   Genes: PP4_06550 and PP4_07210 or PP4_09250 or PP4_20340 or PP4_26050 or PP4_26800 or PP4_26850 or PP4_35740 or PP4_36000 or PP4_37130

825. R07937
   CoA + (6Z,9Z,12Z,15Z,18Z,21Z)-3-Oxotetracosahexa-6,9,12,15,18,21-enoyl-CoA-c0 => Acetyl-CoA + (4Z,7Z,10Z,13Z,16Z,19Z)-Docosahexaenoyl-CoA-c0  (c 2)
   Genes: PP4_20330 or PP4_26070 and PP4_35730 or PP4_37140

826. R07953
   Acetyl-CoA + (4Z,7Z,10Z,13Z,16Z)-Docosapentaenoyl-CoA-c0 => CoA + (6Z,9Z,12Z,15Z,18Z)-3-Oxotetracosapenta-6,9,12,15,18-enoyl-CoA-c0  (c 2)
   Genes: PP4_14880 and PP4_14890

827. R07952
   H+ + NADH + (6Z,9Z,12Z,15Z,18Z)-3-Oxotetracosapenta-6,9,12,15,18-enoyl-CoA-c0 => (6Z,9Z,12Z,15Z,18Z)-3-Hydroxytetracosapenta-6,9,12,15,18-enoyl-CoA-c0 + NAD+  (c 2)
   Genes: PP4_06550 and PP4_07210 or PP4_09250 or PP4_20340 or PP4_26050 or PP4_26800 or PP4_26850 or PP4_35740 or PP4_36000 or PP4_37130

828. R07952
   (6Z,9Z,12Z,15Z,18Z)-3-Hydroxytetracosapenta-6,9,12,15,18-enoyl-CoA-c0 + NAD+ => H+ + NADH + (6Z,9Z,12Z,15Z,18Z)-3-Oxotetracosapenta-6,9,12,15,18-enoyl-CoA-c0  (c 2)
   Genes: PP4_06550 and PP4_07210 or PP4_09250 or PP4_20340 or PP4_26050 or PP4_26800 or PP4_26850 or PP4_35740 or PP4_36000 or PP4_37130

829. R07953
   CoA + (6Z,9Z,12Z,15Z,18Z)-3-Oxotetracosapenta-6,9,12,15,18-enoyl-CoA-c0 => Acetyl-CoA + (4Z,7Z,10Z,13Z,16Z)-Docosapentaenoyl-CoA-c0  (c 2)
   Genes: PP4_22920

830. Acetyl-CoA:hexanoate-CoA transferase
   Acetyl-CoA + Hexanoate (n-C6:0) => Hexanoyl-CoA (n-C6:0CoA) + Acetate  (c 2)
   Genes: PP4_28240

831. Acyl-CoA dehydrogenase (hexanoyl-CoA)
   Hexanoyl-CoA (n-C6:0CoA) + FAD => Trans-Hex-2-enoyl-CoA + FADH2  (c 2)
   Genes: PP4_20970

832. trans-Hex-2-enoyl-CoA reductase
   H+ + Trans-Hex-2-enoyl-CoA + NADPH => Hexanoyl-CoA (n-C6:0CoA) + NADP+  (c 2)
   Genes: PP4_01810

833. Fatty-acid-CoA thioesterase (hexanoate)
   Hexanoyl-CoA (n-C6:0CoA) + H2O => H+ + Hexanoate (n-C6:0) + CoA  (c 2)
   Genes: PP4_47440

834. Fatty acid  CoA ligase  hexanoate
   Hexanoate (n-C6:0) + ATP + CoA => Diphosphate + Hexanoyl-CoA (n-C6:0CoA) + AMP  (c 2)
   Genes: PP4_12700 or PP4_12710

835. Hexanoyl-CoA:(acceptor) 2,3-oxidoreductase
   H+ + Hexanoyl-CoA (n-C6:0CoA) + FAD-c0 => Trans-Hex-2-enoyl-CoA + FADH2  (c 2)
   Genes: PP4_35990

836. trans-2-hexenoyl-CoA  reductase (NAD+)
   H+ + NADH + Trans-Hex-2-enoyl-CoA => Hexanoyl-CoA (n-C6:0CoA) + NAD+  (c 2)
   Genes: PP4_12700 or PP4_12710 or PP4_16960 or PP4_24000 or PP4_26980

837. Acetyl-CoA:hexanoate-CoA transferase
   Hexanoyl-CoA (n-C6:0CoA) + Acetate => Acetyl-CoA + Hexanoate (n-C6:0)  (c 2)
   Genes: PP4_28240

838. Beta-ketoacyl-ACP synthase
   H+ + Acetyl-CoA + Malonyl-acyl-carrierprotein--c0 => CO2 + CoA + Acetoacetyl-ACP-c0  (c 2)
   Genes: PP4_20520 or PP4_21410 or PP4_33740

839. phenylethanol acetyltransferase
   Acetyl-CoA + 2-phenylethanol-c0 => Phenethyl acetate-c0 + CoA  (c 2)
   Genes: PP4_11680 or PP4_43140

840. 3-ketoacyl-CoA thiolase; Acetyl-CoA:acetyl-CoA C-acetyltransferase_c
   2 Acetyl-CoA => Acetoacetyl-CoA + CoA  (c 2)
   Genes: PP4_42930

841. (S)-3-Hydroxybutanoyl-CoA:NADP+ oxidoreductase
   H+ + Acetoacetyl-CoA + NADPH => (S)-3-Hydroxybutanoyl-CoA + NADP+  (c 2)
   Genes: PP4_19720 and PP4_35730 or PP4_37140

842. 3-hydroxyacyl-CoA dehydrogenase (acetoacetyl-CoA)
   (S)-3-Hydroxybutanoyl-CoA + NAD+ => H+ + NADH + Acetoacetyl-CoA  (c 2)
   Genes: PP4_36010 or PP4_37140

843. (R)-3-Hydroxybutanoyl-CoA:NADP+ oxidoreductase
   H+ + Acetoacetyl-CoA + NADPH => (R)-3-Hydroxybutyryl-CoA + NADP+  (c 2)
   Genes: PP4_11170 or PP4_20650

844. (3R)-3-Hydroxybutanoyl-CoA hydro-lyase
   (R)-3-Hydroxybutyryl-CoA => Crotonoyl-CoA + H2O  (c 2)
   Genes: PP4_47440

845. (3R)-3-Hydroxybutanoyl-CoA hydro-lyase
   Crotonoyl-CoA + H2O => (R)-3-Hydroxybutyryl-CoA  (c 2)
   Genes: PP4_00910 or PP4_00920 or PP4_36650 (can also be spontaneous)

846. R hydroxy acyl CoA thioesterase  C40
   (R)-3-Hydroxybutyryl-CoA + H2O => H+ + (R)-3-Hydroxybutanoate + CoA  (c 2)
   Genes: PP4_53780

847. R 3 Hydroxyacid Acyl CoA Synthetase  C40
   (R)-3-Hydroxybutanoate + ATP + CoA => Diphosphate + (R)-3-Hydroxybutyryl-CoA + AMP  (c 2)
   Genes: PP4_12700 or PP4_12710 or PP4_45140

848. 3 hydroxyacyl CoA dehydratase  3 hydroxybutanoyl CoA
   (R)-3-Hydroxybutyryl-CoA => (S)-3-Hydroxybutanoyl-CoA  (c 2)
   Genes: PP4_20670 or PP4_48840

849. 3 hydroxyacyl CoA dehydratase  3 hydroxybutanoyl CoA
   (S)-3-Hydroxybutanoyl-CoA => (R)-3-Hydroxybutyryl-CoA  (c 2)
   Genes: PP4_20670 or PP4_48840

850. (S)-3-Hydroxybutanoyl-CoA hydro-lyase_c
   (S)-3-Hydroxybutanoyl-CoA => Crotonoyl-CoA + H2O  (c 2)
   Genes: PP4_15310 and PP4_06330

851. 3-HYDROXYBUTYRATE-DEHYDROGENASE-RXN
   (R)-3-Hydroxybutanoate + NAD+ => H+ + NADH + Acetoacetate  (c 2)
   Genes: PP4_31340

852. Acetoacetate:CoA ligase (AMP-forming)_c
   ATP + CoA + Acetoacetate => H+ + Diphosphate + Acetoacetyl-CoA + AMP  (c 2)
   Genes: PP4_41310

853. 3-oxoacid CoA-transferase (Succinyl-CoA: acetoacetate)
   Acetoacetyl-CoA + Succinate => Succinyl-CoA + Acetoacetate  (c 2)

854. succinyl-CoA:malate CoA-transferase
   Succinyl-CoA + L-Malate => Succinate + Malyl-CoA-c0  (c 2)
   Genes: PP4_39690

855. Methylisocitrate lyase
   Pyruvate + Succinate => Methylisocitrate  (c 2)
   Genes: PP4_23680 or PP4_38730 or (PP4_38730 and PP4_38750)

856. 2-methylisocitrate dehydratase
   Methylisocitrate => Cis-2-Methylaconitate + H2O  (c 2)

857. Succinyl:benzoate CoA transferase
   Succinate + Benzoyl-CoA => 4 H+ + Succinyl-CoA + Benzoate  (c 2)
   Genes: PP4_15720 and PP4_15730

858. Succinyl-CoA:L-homoserine O-succinyltransferase
   Succinyl-CoA + L-Homoserine => CoA + O-Succinyl-L-homoserine  (c 2)
   Genes: PP4_31570

859. O-succinylhomoserine lyase (L-cysteine)
   L-Cysteine + O-Succinyl-L-homoserine => H+ + Succinate + L-Cystathionine  (c 2)
   Genes: PP4_42530

860. succinyl-CoA:malate CoA-transferase
   Succinate + Malyl-CoA-c0 => Succinyl-CoA + L-Malate  (c 2)
   Genes: PP4_25010

861. succinyl-CoA:3-hydroxy-3-methylglutarate CoA-transferase
   Succinyl-CoA + Meglutol-c0 => Hydroxymethylglutaryl CoA + Succinate  (c 2)

862. (R)-Mevalonate:NADP+ oxidoreductase (CoA acylating)
   2 H+ + Hydroxymethylglutaryl CoA + 2 NADPH => Mevalonic acid-c0 + 2 NADP+ + CoA  (c 2)
   Genes: PP4_01530 and PP4_32780 or PP4_42350

863. Methylglutaconyl-CoA hydratase
   Hydroxymethylglutaryl CoA => 3-Methylglutaconyl-CoA + H2O  (c 2)
   Genes: PP4_34830

864. succinyl-CoA:3-hydroxy-3-methylglutarate CoA-transferase
   Hydroxymethylglutaryl CoA + Succinate => Succinyl-CoA + Meglutol-c0  (c 2)

865. Succinyl-CoA:citramalate CoA-transferase
   H+ + Succinyl-CoA + Itaconate-c0 => Itaconyl-CoA-c0 + Succinate  (c 2)
   Genes: PP4_08180 or PP4_12060 or PP4_19500 or PP4_38330

866. Itaconate:CoA ligase (ADP-forming)
   Itaconyl-CoA-c0 + ADP + Phosphate => H+ + Itaconate-c0 + ATP + CoA  (c 2)
   Genes: PP4_15720 and PP4_15730

867. Itaconate:CoA ligase (ADP-forming)
   H+ + Itaconate-c0 + ATP + CoA => Itaconyl-CoA-c0 + ADP + Phosphate  (c 2)
   Genes: PP4_15720 and PP4_15730

868. Itaconate:CoA ligase (GDP-forming)
   GDP + Itaconyl-CoA-c0 + Phosphate => H+ + GTP + Itaconate-c0 + CoA  (c 2)
   Genes: PP4_15720 and PP4_15730

869. Itaconate:CoA ligase (GDP-forming)
   H+ + GTP + Itaconate-c0 + CoA => GDP + Itaconyl-CoA-c0 + Phosphate  (c 2)
   Genes: PP4_15720 and PP4_15730

870. Itaconate:CoA ligase (IDP-forming)
   Itaconyl-CoA-c0 + IDP + Phosphate => H+ + ITP + Itaconate-c0 + CoA  (c 2)
   Genes: PP4_01530 or PP4_42350 and PP4_32780

871. ITP:D-fructose-6-phosphate 1-phosphotransferase
   ITP + D-Fructose 6-phosphate => H+ + IDP + D-Fructose 1,6-bisphosphate  (c 2)
   Genes: PP4_12300 or PP4_28990 and PP4_16920 and PP4_28980

872. Fructose-bisphosphate aldolase
   D-Fructose 1,6-bisphosphate => Glyceraldehyde 3-phosphate + Dihydroxyacetone phosphate  (c 2)
   Genes: PP4_12390 and PP4_12400 and PP4_12430 and PP4_15280

873. Fructose-bisphosphate aldolase
   Glyceraldehyde 3-phosphate + Dihydroxyacetone phosphate => D-Fructose 1,6-bisphosphate  (c 2)
   Genes: PP4_37980

874. Fructose-bisphosphatase
   D-Fructose 1,6-bisphosphate + H2O => D-Fructose 6-phosphate + Phosphate  (c 2)
   Genes: PP4_37980

875. ATP:D-fructose-6-phosphate 1-phosphotransferase
   D-Fructose 6-phosphate + ATP => H+ + D-Fructose 1,6-bisphosphate + ADP  (c 2)

876. D-fructose-1,6-bisphosphate D-glyceraldehyde-3-phosphate-lyase (glycerone-phosphate-forming)
   D-Fructose 1,6-bisphosphate => Glyceraldehyde3-phosphate-c0 + Dihydroxyacetone phosphate  (c 2)
   Genes: PP4_43430

877. D-glyceraldehyde-3-phosphate aldose-ketose-isomerase
   Glyceraldehyde3-phosphate-c0 => Dihydroxyacetone phosphate  (c 2)
   Genes: PP4_22950

878. Quinolinate synthase; glycerone phosphate:iminosuccinate alkyltransferase (cyclizing)
   Iminoaspartate + Dihydroxyacetone phosphate => Quinolinate + Phosphate + 2 H2O  (c 2)
   Genes: PP4_46470

879. Nicotinate-nucleotide diphosphorylase (carboxylating)
   2 H+ + 5-Phospho-alpha-D-ribose 1-diphosphate + Quinolinate => Diphosphate + Nicotinate D-ribonucleotide + CO2  (c 2)
   Genes: PP4_33390

880. Nicotinate-nucleotide adenylyltransferase
   H+ + Nicotinate D-ribonucleotide + ATP => Diphosphate + Deamino-NAD+  (c 2)
   Genes: PP4_44960

881. NAD synthase (nh3)
   Deamino-NAD+ + ATP + Ammonium => H+ + Diphosphate + AMP + NAD+  (c 2)
   Genes: PP4_36980 or (PP4_01480 and PP4_01500)

882. Deamino-NAD+ nucleotidohydrolase
   Deamino-NAD+ + H2O => 2 H+ + Nicotinate D-ribonucleotide + AMP  (c 2)
   Genes: PP4_43420

883. Nicotinate D-ribonucleotide phosphohydrolase
   Nicotinate D-ribonucleotide + H2O => Nicotinate D-ribonucleoside-c0 + Phosphate  (c 2)

884. Nicotinate D-ribonucleoside:orthophosphate ribosyltransferase
   Nicotinate D-ribonucleoside-c0 + Phosphate => H+ + Alpha-D-Ribose 1-phosphate + Nicotinate  (c 2)
   Genes: PP4_46330

885. inosine:phosphate alpha-D-ribosyltransferase
   Alpha-D-Ribose 1-phosphate + Hypoxanthine => Inosine + Phosphate  (c 2)
   Genes: PP4_17410 or PP4_17420

886. inosine:phosphate alpha-D-ribosyltransferase
   Inosine + Phosphate => Alpha-D-Ribose 1-phosphate + Hypoxanthine  (c 2)
   Genes: PP4_09940 or PP4_21570 or PP4_22620 or PP4_30900

887. guanosine:phosphate alpha-D-ribosyltransferase
   Alpha-D-Ribose 1-phosphate + Guanine => Guanosine + Phosphate  (c 2)
   Genes: PP4_20280

888. Ribosylpyrimidine nucleosidase
   Guanosine + H2O => D-Ribose + Guanine  (c 2)
   Genes: PP4_36970

889. Guanine deaminase
   H+ + Guanine + H2O => Xanthine + Ammonium  (c 2)
   Genes: PP4_45310

890. Xanthine phosphoribosyltransferase
   5-Phospho-alpha-D-ribose 1-diphosphate + Xanthine => Diphosphate + Xanthosine 5'-phosphate  (c 2)
   Genes: PP4_19100

891. GMP synthase
   Xanthosine 5'-phosphate + ATP + L-Glutamine + H2O => 2 H+ + Diphosphate + GMP + AMP + L-Glutamate  (c 2)
   Genes: PP4_17120

892. Guanylate kinase (GMP:ATP)
   GMP + ATP => GDP + ADP  (c 2)
   Genes: PP4_17020

893. 5'-nucleotidase (GMP)
   GMP + H2O => Guanosine + Phosphate  (c 2)
   Genes: PP4_47080 or PP4_49700

894. guanosine:phosphate alpha-D-ribosyltransferase
   Guanosine + Phosphate => Alpha-D-Ribose 1-phosphate + Guanine  (c 2)

895. Guanine phosphoribosyltransferase
   5-Phospho-alpha-D-ribose 1-diphosphate + Guanine => Diphosphate + GMP  (c 2)
   Genes: PP4_12970 or PP4_31380

896. Guanylate kinase_c
   H+ + GMP + DATP => GDP + DADP  (c 2)
   Genes: PP4_40740

897. Nucleoside-diphosphate kinase (ATP:dADP)
   ATP + DADP => DATP + ADP  (c 2)
   Genes: PP4_17790

898. DATP amine hydrolysis (spontaneous)
   H+ + DATP + H2O => DITP(4-) + Ammonium  (c 2)
   Genes: PP4_05520 or PP4_05650 or PP4_19850

899. Nucleoside triphosphate pyrophosphorylase (ditp)
   DITP(4-) + H2O => H+ + Diphosphate + DIMP C10H12N4O7P  (c 2)
   Genes: PP4_51650

900. 5'-nucleotidase (dIMP)
   DIMP C10H12N4O7P + H2O => Phosphate + Deoxyinosine  (c 2)
   Genes: PP4_41480

901. nucleoside-triphosphatase (dITP)
   DITP(4-) + H2O => H+ + dIDP-c0 + Phosphate  (c 2)

902. ATP:dIDP phosphotransferase
   dIDP-c0 + ATP => ADP + DITP(4-)  (c 2)
   Genes: PP4_17810

903. ATP:dIDP phosphotransferase
   ADP + DITP(4-) => dIDP-c0 + ATP  (c 2)
   Genes: PP4_48150

904. Nucleoside triphosphate pyrophosphorylase (datp)
   DATP + H2O => H+ + Diphosphate + DAMP  (c 2)
   Genes: PP4_22100 or PP4_41110

905. Deoxyadenylate kinase
   ATP + DAMP => ADP + DADP  (c 2)

906. dATP:pyruvate 2-O-phosphotransferase
   H+ + Phosphoenolpyruvate + DADP => Pyruvate + DATP  (c 2)
   Genes: PP4_08490

907. Pyridoxamine-pyruvic transaminase
   Pyruvate + Pyridoxamine => L-Alanine + Pyridoxal  (c 2)
   Genes: PP4_31690 and PP4_31700 and PP4_31710

908. L-alanine transaminase
   L-Alanine + 2-Oxoglutarate => Pyruvate + L-Glutamate  (c 2)
   Genes: PP4_50890 or PP4_50900 or (PP4_20710 and PP4_20730 and PP4_20740)

909. Pyruvate:menaquinone oxidoreductase
   Menaquinone 7 + Pyruvate + H2O => Menaquinol 7 + CO2 + Acetate  (c 2)
   Genes: PP4_52910

910. Nitrate reductase
   2 H+ + Menaquinol 7 + Nitrate => Nitrite + Menaquinone 7 + H2O  (c 2)
   Genes: PP4_40650 and PP4_40660

911. Nitrite Reductase (NADH); NIRBD-RXN.c_c
   5 H+ + 3 NADH + Nitrite => Ammonium + 3 NAD+ + 2 H2O  (c 2)
   Genes: PP4_42930

912. Nitrite reductase (NAD(P)H)
   5 H+ + Nitrite + 3 NADPH => 3 NADP+ + Ammonium + 2 H2O  (c 2)
   Genes: PP4_40660

913. Nitroethane:oxygen oxidoreductase
   H+ + Nitrite + Hydrogen peroxide + Acetaldehyde => Nitroethane-c0 + O2 + H2O  (c 2)
   Genes: PP4_17010

914. Nitroethane:oxygen oxidoreductase
   Nitroethane-c0 + O2 + H2O => H+ + Nitrite + Hydrogen peroxide + Acetaldehyde  (c 2)

915. Nitrite Reductase (NADH); NIRBD-RXN.c_c
   5 H+ + 3 NADH + Nitrite => Ammonium + 3 NAD+ + 2 H2O  (c 2)
   Genes: PP4_20340 and PP4_07210 and PP4_26800 and PP4_35740 and PP4_26850 or PP4_20340 and PP4_26800 and PP4_37130 and PP4_35740 and PP4_06550 and PP4_26850 or PP4_39770 or PP4_36000

916. Aldehyde dehydrogenase (acetaldehyde, NADP)
   NADP+ + Acetaldehyde + H2O => 2 H+ + Acetate + NADPH  (c 2)
   Genes: PP4_20800 or PP4_31370

917. 5-Acetamidopentanoate amidohydrolase
   Acetate + 5-Aminopentanoate => 5-Acetamidopentanoate-c0 + H2O  (c 2)
   Genes: PP4_51030

918. 5-Acetamidopentanoate amidohydrolase
   5-Acetamidopentanoate-c0 + H2O => Acetate + 5-Aminopentanoate  (c 2)
   Genes: PP4_26380

919. O3-Acetyl-L-serine acetate-lyase (adding hydrogen sulfide)
   H+ + Acetate + S-sulfocysteine-c0 => Thiosulfate + O-Acetyl-L-serine-c0  (c 2)
   Genes: PP4_13580

920. Cyanide sulfurtransferase
   Thiosulfate + Hydrogen cyanide => H+ + Thiocyanate + Sulfite  (c 2)
   Genes: PP4_38260

921. L-cysteine hydrogen-sulfide-lyase (adding sulfite; L-cysteate-forming)
   Sulfite + L-Cysteine => H+ + Hydrogen sulfide + L-Cysteate-c0  (c 2)
   Genes: PP4_02310 or PP4_06170 or PP4_12200 or PP4_18840 or PP4_18980 or PP4_20470 or PP4_20680 or PP4_20800 or PP4_21020 or PP4_21770 or PP4_23950 or PP4_25230 or PP4_27230 or PP4_31370 or PP4_31410 or PP4_31580 or PP4_32550 or PP4_42310 or PP4_45650 or PP4_48050 or PP4_51260 or PP4_51840 or PP4_53430

922. O4-succinyl-L-homoserine:hydrogen sulfide S-(3-amino-3-carboxypropyl)transferase_c
   Hydrogen sulfide + O-Succinyl-L-homoserine => L-Homocysteine + Succinate  (c 2)
   Genes: PP4_41310

923. L-homocysteine hydrogen-sulfide-lyase (deaminating; 2-oxobutanoate-forming)
   L-Homocysteine + H2O => H+ + Hydrogen sulfide + 2-Oxobutanoate + Ammonium  (c 2)
   Genes: PP4_08180 or PP4_12060 or PP4_19500 or PP4_38330

924. Cysteine hydrogen-sulfide-lyase (adding HCN)
   H+ + L-3-Cyanoalanine-c0 + Hydrogen sulfide => Hydrogen cyanide + Cysteine-c0  (c 2)

925. Cysteine hydrogen-sulfide-lyase (adding HCN)
   Hydrogen cyanide + Cysteine-c0 => H+ + L-3-Cyanoalanine-c0 + Hydrogen sulfide  (c 2)
   Genes: PP4_49760

926. (5-Glutamyl)-peptide:amino-acid 5-glutamyltransferase
   L-3-Cyanoalanine-c0 + L-Glutamate => gamma-Glutamyl-beta-cyanoalanine-c0 + H2O  (c 2)
   Genes: PP4_06950 or PP4_22970

927. (5-Glutamyl)-peptide:amino-acid 5-glutamyltransferase
   gamma-Glutamyl-beta-cyanoalanine-c0 + H2O => L-3-Cyanoalanine-c0 + L-Glutamate  (c 2)
   Genes: PP4_03990 or PP4_04010 or PP4_22780 or PP4_35720 or PP4_50130

928. gamma-glutamyltranspeptidase family protein
   H+ + L-3-Cyanoalanine-c0 + L-Glutamate => gamma-Glutamyl-3-aminopropiononitrile-c0 + CO2 + H2O  (c 2)
   Genes: PP4_35990

929. gamma-Glutamyl-beta-aminopropiononitrile amidohydrolase
   gamma-Glutamyl-3-aminopropiononitrile-c0 + H2O => 3-Aminopropiononitrile-c0 + L-Glutamate  (c 2)
   Genes: PP4_34460

930. gamma-Glutamyl-beta-aminopropiononitrile amidohydrolase
   3-Aminopropiononitrile-c0 + L-Glutamate => gamma-Glutamyl-3-aminopropiononitrile-c0 + H2O  (c 2)
   Genes: PP4_34460

931. Gamma glutamyl cadaverine synthase
   ATP + L-Glutamate + 1,5-Diaminopentane => H+ + ADP + Phosphate + Gamma glutamyl cadaverine synthase  (c 2)
   Genes: PP4_22290 or PP4_36430 or PP4_39370 or PP4_53590

932. Gamma glutamyl cadaverine oxidase
   O2 + H2O + Gamma glutamyl cadaverine synthase => Ammonium + Hydrogen peroxide + Gamma glutamyl delta Aminopentanal  (c 2)
   Genes: PP4_12730 or PP4_13620 or PP4_25200 or PP4_36440 or PP4_52550 or PP4_52560 or PP4_53600

933. Gamma glutamyl delta aminovalerate dehydrogenase
   NAD+ + H2O + Gamma glutamyl delta Aminopentanal => 2 H+ + NADH + Gamma glutamyl gamma delta Aminovalerate acid  (c 2)
   Genes: PP4_12720 or PP4_17330 or PP4_18730 or PP4_25180 or PP4_53380

934. Gamma glutamyl delta amino valeric acid hydrolase
   H2O + Gamma glutamyl gamma delta Aminovalerate acid => L-Glutamate + 5-Aminopentanoate  (c 2)
   Genes: PP4_53430

935. Gamma glutamyl diaminopropane synthase
   ATP + 1 3 Diaminopropane + L-Glutamate => H+ + ADP + Phosphate + Gamma glutamyl diaminopropane  (c 2)
   Genes: PP4_12200

936. Gamma glutamyl diaminopropane oxidase
   O2 + H2O + Gamma glutamyl diaminopropane => Ammonium + Hydrogen peroxide + Gamma glutamyl beta Aminopropion aldehyde  (c 2)
   Genes: PP4_12730 or PP4_13620 or PP4_25200 or PP4_36440 or PP4_52550 or PP4_52560 or PP4_53600

937. Gamma glutamyl beta aminopropionate dehydrogenase
   NAD+ + H2O + Gamma glutamyl beta Aminopropion aldehyde => 2 H+ + NADH + Gamma glutamyl gamma beta Aminopropionate  (c 2)
   Genes: PP4_12720

938. Gamma glutamyl beta aminopropionic acid hydrolase
   H2O + Gamma glutamyl gamma beta Aminopropionate => Beta-Alanine + L-Glutamate  (c 2)
   Genes: PP4_53430

939. 3-aminopropanal:NAD+ oxidoreductase
   2 H+ + NADH + Beta-Alanine => 3-Aminopropanal-c0 + NAD+ + H2O  (c 2)
   Genes: PP4_02320

940. 3-aminopropanal:NAD+ oxidoreductase
   3-Aminopropanal-c0 + NAD+ + H2O => 2 H+ + NADH + Beta-Alanine  (c 2)
   Genes: PP4_02320

941. beta-alanine:2-oxoglutarate aminotransferase
   Beta-Alanine + 2-Oxoglutarate => Malonate semialdehyde + L-Glutamate  (c 2)
   Genes: PP4_02310 or PP4_06700 or PP4_06790 or PP4_12200 or PP4_18840 or PP4_18980 or PP4_20470 or PP4_20680 or PP4_20800 or PP4_21770 or PP4_23950 or PP4_25230 or PP4_31370 or PP4_31410 or PP4_32550 or PP4_42310 or PP4_45650 or PP4_51260 or PP4_53230 or PP4_53430

942. Methylmalonate-semialdehyde dehydrogenase (malonic semialdehyde)
   Malonate semialdehyde + CoA + NAD+ => NADH + Acetyl-CoA + CO2  (c 2)
   Genes: PP4_06790

943. Acetyl-CoA:maltose O-acetyltransferase_c
   Acetyl-CoA + Maltose => CoA + Acetyl-maltose  (c 2)
   Genes: PP4_39700

944. Acetyl-CoA:L-homoserine O-acetyltransferase_c
   Acetyl-CoA + L-Homoserine => CoA + O-Acetyl-L-homoserine-c0  (c 2)
   Genes: PP4_11230

945. O-acetyl-L-homoserine:methanethiol 3-amino-3-carboxypropyltransferase
   Methanethiol + O-Acetyl-L-homoserine-c0 => H+ + Acetate + L-Methionine  (c 2)
   Genes: PP4_09090 or PP4_14650

946. O-Acetyl-L-homoserine succinate-lyase (adding cysteine)
   H+ + Acetate + Cystathionine-c0 => L-Cysteine + O-Acetyl-L-homoserine-c0  (c 2)
   Genes: PP4_50510

947. Cysteine racemase
   L-Cysteine => D-Cysteine  (c 2)
   Genes: PP4_21000

948. D-cysteine desulfhydrase
   D-Cysteine + H2O => Hydrogen sulfide + Pyruvate + Ammonium  (c 2)
   Genes: PP4_26470

949. L-homocysteine hydrogen-sulfide-lyase
   H+ + Hydrogen sulfide + 2-Aminobut-2-enoate-c0 => L-Homocysteine  (c 2)

950. Trimethylaminoacetate:L-homosysteine S-methyltransferase
   L-Homocysteine + Glycine betaine => N,N-Dimethylglycine + L-Methionine  (c 2)
   Genes: PP4_26820

951. dimethylglycine dehydrogenase
   H+ + FAD-c0 + N,N-Dimethylglycine + H2O => FADH2 + Sarcosine + Formaldehyde  (c 2)
   Genes: PP4_08280 and PP4_08290

952. sarcosine:oxygen oxidoreductase (deaminating)
   Sarcosine + O2 + H2O => Methanamine-c0 + Glyoxylate + Hydrogen peroxide  (c 2)
   Genes: PP4_46370

953. L-Glutamate:methylamine ligase (ADP-forming)
   Methanamine-c0 + ATP + L-Glutamate => H+ + N5-Methyl-L-glutamine-c0 + ADP + Phosphate  (c 2)
   Genes: PP4_02900 or PP4_10030 and PP4_21640 and PP4_21650

954. N-methyl-L-glutamate synthase
   N5-Methyl-L-glutamine-c0 + H2O => N-Methyl-L-glutamate-c0 + Ammonium  (c 2)

955. Methylamine:L-glutamate N-methyltransferase
   N-Methyl-L-glutamate-c0 + Ammonium => Methanamine-c0 + L-Glutamate  (c 2)

956. Methylamine:L-glutamate N-methyltransferase
   Methanamine-c0 + L-Glutamate => N-Methyl-L-glutamate-c0 + Ammonium  (c 2)
   Genes: PP4_43050

957. Gamma glutamyl putrescine synthase
   Putrescine + ATP + L-Glutamate => H+ + ADP + Gamma-glutamyl-putrescine + Phosphate  (c 2)
   Genes: PP4_12720 or PP4_17330 or PP4_18730 or PP4_25180 or PP4_53380

958. Gamma glutamyl putrescine oxidase
   Gamma-glutamyl-putrescine + O2 + H2O => Gamma-glutamyl-gamma-butyraldehyde + Ammonium + Hydrogen peroxide  (c 2)
   Genes: PP4_12730 or PP4_13620 or PP4_25200 or PP4_36440 or PP4_52550 or PP4_52560 or PP4_53600

959. Gamma-glutamyl-gamma aminobutyric acid dehydrogenase
   Gamma-glutamyl-gamma-butyraldehyde + NADP+ + H2O => 2 H+ + Gamma-glutamyl-gamma aminobutyric acid + NADPH  (c 2)
   Genes: PP4_53430

960. Gamma-glutamyl-gamma-aminobutyric acid hydrolase
   Gamma-glutamyl-gamma aminobutyric acid + H2O => 4-Aminobutanoate + L-Glutamate  (c 2)

961. Gamma glutamyl spermidine synthase
   Spermidine + ATP + L-Glutamate => H+ + ADP + Phosphate + Gamma glutamyl spermidine  (c 2)
   Genes: PP4_03490 or PP4_46040

962. Gamma glutamyl spermidine oxidase
   O2 + H2O + Gamma glutamyl spermidine => Gamma-glutamyl-gamma-butyraldehyde + 1 3 Diaminopropane + Hydrogen peroxide  (c 2)
   Genes: PP4_25200

963. Gamma glutamyl gamma aminobutyric acid dehydrogenase
   Gamma-glutamyl-gamma-butyraldehyde + NAD+ + H2O => 2 H+ + NADH + Gamma-glutamyl-gamma aminobutyric acid  (c 2)
   Genes: PP4_22290 or PP4_36430 or PP4_39370 or PP4_53590

964. Gamma-glutamyl-gamma aminobutyric acid dehydrogenase
   2 H+ + Gamma-glutamyl-gamma aminobutyric acid + NADPH => Gamma-glutamyl-gamma-butyraldehyde + NADP+ + H2O  (c 2)
   Genes: PP4_53430

965. Gamma glutamyl gamma aminobutyric acid dehydrogenase
   2 H+ + NADH + Gamma-glutamyl-gamma aminobutyric acid => Gamma-glutamyl-gamma-butyraldehyde + NAD+ + H2O  (c 2)
   Genes: PP4_03490 or PP4_46040

966. primary-amine oxidase
   1 3 Diaminopropane + O2 + H2O => Ammonium + Hydrogen peroxide + 3-Aminopropanal-c0  (c 2)
   Genes: PP4_09630 or PP4_23610 and PP4_35980

967. Glutamine synthetase
   ATP + Ammonium + L-Glutamate => H+ + L-Glutamine + ADP + Phosphate  (c 2)
   Genes: PP4_05420 or PP4_50890 or PP4_50900 or (PP4_27530 and PP4_47280) or (PP4_52300 and PP4_52310 and PP4_52320 and PP4_52330)

968. 4-amino-4-deoxychorismate synthase
   Chorismate + L-Glutamine => 4-amino-4-deoxychorismate + L-Glutamate  (c 2)
   Genes: PP4_06640

969. 4-aminobenzoate synthase
   4-amino-4-deoxychorismate => H+ + Pyruvate + 4-Aminobenzoate  (c 2)
   Genes: PP4_34900

970. Phosphoenolpyruvate synthase
   Pyruvate + ATP + H2O => 2 H+ + AMP + Phosphoenolpyruvate + Phosphate  (c 2)
   Genes: PP4_41060

971. 3-deoxy-D-arabino-heptulosonate 7-phosphate synthetase
   D-Erythrose 4-phosphate + Phosphoenolpyruvate + H2O => 2-Dehydro-3-deoxy-D-arabino-heptonate 7-phosphate + Phosphate  (c 2)
   Genes: PP4_53570

972. 3-dehydroquinate synthase
   2-Dehydro-3-deoxy-D-arabino-heptonate 7-phosphate => 3-Dehydroquinate + Phosphate  (c 2)
   Genes: PP4_46320

973. 3-dehydroquinate dehydratase, irreversible
   3-Dehydroquinate => 3-Dehydroshikimate + H2O  (c 2)
   Genes: PP4_33440

974. Dehydroshikimate dehydratase
   3-Dehydroshikimate => 3,4-Dihydroxybenzoate + H2O  (c 2)
   Genes: PP4_21000

975. Protocatechuate 3 4 dioxygenase
   3,4-Dihydroxybenzoate + O2 => 2 H+ + Cis,cis-Butadiene-1,2,4-tricarboxylate  (c 2)

976. 3 carboxy cis cis muconate cycloisomerase
   H+ + Cis,cis-Butadiene-1,2,4-tricarboxylate => 4-Carboxymuconolactone  (c 2)
   Genes: PP4_21180

977. 4-CARBOXYMUCONOLACTONE-DECARBOXYLASE-RXN
   H+ + 4-Carboxymuconolactone => CO2 + 5-Oxo-4,5-dihydrofuran-2-acetate  (c 2)
   Genes: PP4_18930

978. 3-oxoadipate enol-lactone hydrolase
   5-Oxo-4,5-dihydrofuran-2-acetate + H2O => H+ + 3-Oxoadipate  (c 2)
   Genes: PP4_02310 or PP4_20680

979. Mucolactone isomerase
   5-Oxo-4,5-dihydrofuran-2-acetate => Mucolactone  (c 2)
   Genes: PP4_49650

980. Mucolactone isomerase
   Mucolactone => 5-Oxo-4,5-dihydrofuran-2-acetate  (c 2)
   Genes: PP4_17740 and PP4_17750

981. 5-oxo-2,5-dihydrofuran-2-acetate delta3-delat2-isomerase
   5-Oxo-4,5-dihydrofuran-2-acetate => Muconolactone-c0  (c 2)
   Genes: PP4_34780

982. 2,5-Dihydro-5-oxofuran-2-acetate lyase (decyclizing)
   Muconolactone-c0 => H+ + cis,cis-Muconate-c0  (c 2)
   Genes: PP4_06950 or PP4_22970

983. muconate cycloisomerase
   H+ + cis,cis-Muconate-c0 => mucolactone-c0  (c 2)

984. mucolactone isomerase
   mucolactone-c0 => 5-Oxo-4,5-dihydrofuran-2-acetate  (c 2)
   Genes: PP4_02310 or PP4_20680 or PP4_20800 or PP4_21770 or PP4_51260

985. mucolactone isomerase
   5-Oxo-4,5-dihydrofuran-2-acetate => mucolactone-c0  (c 2)
   Genes: PP4_02310 or PP4_20680 or PP4_20800 or PP4_21770 or PP4_51260

986. muconate cycloisomerase
   mucolactone-c0 => H+ + cis,cis-Muconate-c0  (c 2)

987. 2,5-Dihydro-5-oxofuran-2-acetate lyase (decyclizing)
   H+ + cis,cis-Muconate-c0 => Muconolactone-c0  (c 2)
   Genes: PP4_06950 or PP4_22970

988. 5-oxo-2,5-dihydrofuran-2-acetate delta3-delat2-isomerase
   Muconolactone-c0 => 5-Oxo-4,5-dihydrofuran-2-acetate  (c 2)

989. Muconate cycloisomerase
   Mucolactone => H+ + Cis,cis-Muconate  (c 2)
   Genes: PP4_21180

990. Muconate cycloisomerase
   H+ + Cis,cis-Muconate => Mucolactone  (c 2)
   Genes: PP4_09270

991. 2-Carboxy-2,5-dihydro-5-oxofuran-2-acetate lyase (decyclizing)
   H+ + Cis,cis-Butadiene-1,2,4-tricarboxylate => 4-Carboxymuconolactone-c0  (c 2)
   Genes: PP4_15690

992. 2-Carboxy-2,5-dihydro-5-oxofuran-2-acetate lyase (decyclizing)
   4-Carboxymuconolactone-c0 => H+ + Cis,cis-Butadiene-1,2,4-tricarboxylate  (c 2)
   Genes: PP4_48780

993. 4-Carboxymuconolactone carboxy-lyase_c
   H+ + 4-Carboxymuconolactone-c0 => CO2 + 5-Oxo-4,5-dihydrofuran-2-acetate  (c 2)
   Genes: PP4_29600

994. Shikimate dehydrogenase
   H+ + 3-Dehydroshikimate + NADPH => NADP+ + Shikimate  (c 2)
   Genes: PP4_51440

995. Shikimate kinase
   ATP + Shikimate => H+ + Shikimate 5-phosphate + ADP  (c 2)
   Genes: PP4_12060

996. 3-phosphoshikimate 1-carboxyvinyltransferase
   Shikimate 5-phosphate + Phosphoenolpyruvate => 5-O-(1-Carboxyvinyl)-3-phosphoshikimate + Phosphate  (c 2)
   Genes: PP4_49750

997. Chorismate synthase
   5-O-(1-Carboxyvinyl)-3-phosphoshikimate => Chorismate + Phosphate  (c 2)

998. Anthranilate synthase
   Chorismate + L-Glutamine => H+ + Anthranilate + Pyruvate + L-Glutamate  (c 2)
   Genes: PP4_04500 and PP4_04520

999. Anthranilate,NADH:oxygen oxidoreductase (1,2-hydroxylating, deaminating, decarboxylating)
   3 H+ + NADH + Anthranilate + O2 => CO2 + Ammonium + Catechol + NAD+  (c 2)
   Genes: PP4_25370 or PP4_48210 and PP4_25390 or PP4_48190

1000. Catechol 1,2-dioxygenase;
   Catechol + O2 => 2 H+ + Cis,cis-Muconate  (c 2)

1001. catechol:oxygen oxidoreductase
   2 Catechol + O2 => 2 1,2-Benzoquinone-c0 + 2 H2O  (c 2)
   Genes: PP4_48960

1002. Catechol:oxygen oxidoreductase (dimerizing)
   4 Catechol + 3 O2 => 2 Dibenzo[1,4]dioxin-2,3-dione-c0 + 6 H2O  (c 2)
   Genes: PP4_00950 or PP4_15170 or PP4_15210 or PP4_44670 and PP4_15160 or PP4_15200

1003. Catechol:oxygen 1,2-oxidoreductase(decyclizing)
   Catechol + O2 => 2 H+ + cis,cis-Muconate-c0  (c 2)
   Genes: PP4_25370 or PP4_48210 and PP4_25390 or PP4_48190

1004. 2-chlorobenzoate,NADH:oxygen oxidoreductase (1,2-hydroxylating, dechlorinating, decarboxylating)
   CO2 + Catechol + Chloride + NAD+ => H+ + NADH + 2-Chlorobenzoate-c0 + O2  (c 2)

1005. 2-chlorobenzoate,NADH:oxygen oxidoreductase (1,2-hydroxylating, dechlorinating, decarboxylating)
   H+ + NADH + 2-Chlorobenzoate-c0 + O2 => CO2 + Catechol + Chloride + NAD+  (c 2)
   Genes: PP4_03930

1006. R05392
   trans-2-Chlorodienelactone-c0 + Chloride => 2,5-Dichloro-cis,cis-muconate-c0  (c 2)
   Genes: PP4_21170

1007. R05392
   2,5-Dichloro-cis,cis-muconate-c0 => trans-2-Chlorodienelactone-c0 + Chloride  (c 2)
   Genes: PP4_21170

1008. R05393
   trans-2-Chlorodienelactone-c0 + Chloride => 2,4-Dichloro-cis,cis-muconate-c0  (c 2)
   Genes: PP4_17550

1009. R05393
   2,4-Dichloro-cis,cis-muconate-c0 => trans-2-Chlorodienelactone-c0 + Chloride  (c 2)
   Genes: PP4_17550

1010. R05390
   CO2 + Protoanemonin-c0 + Chloride => H+ + 3-Chloro-cis,cis-muconate-c0  (c 2)
   Genes: PP4_21170

1011. R05390
   H+ + 3-Chloro-cis,cis-muconate-c0 => CO2 + Protoanemonin-c0 + Chloride  (c 2)
   Genes: PP4_21170

1012. Protoanemonin lactonohydrolase
   Protoanemonin-c0 + H2O => H+ + cis-Acetylacrylate-c0  (c 2)

1013. R05402
   H+ + 2,3,6-Trichlorohydroquinone-c0 + Oxidized glutathione + Chloride => Tetrachlorohydroquinone-c0 + 2 Reduced glutathione  (c 2)
   Genes: PP4_01810

1014. R05402
   Tetrachlorohydroquinone-c0 + 2 Reduced glutathione => H+ + 2,3,6-Trichlorohydroquinone-c0 + Oxidized glutathione + Chloride  (c 2)
   Genes: PP4_01810

1015. R05403
   2 Reduced glutathione + 2,3,6-Trichlorohydroquinone-c0 => H+ + 2,6-Dichlorohydroquinone-c0 + Oxidized glutathione + Chloride  (c 2)
   Genes: PP4_19870

1016. R05403
   H+ + 2,6-Dichlorohydroquinone-c0 + Oxidized glutathione + Chloride => 2 Reduced glutathione + 2,3,6-Trichlorohydroquinone-c0  (c 2)
   Genes: PP4_19870

1017. glutathione:NAD+ oxidoreductase
   2 Reduced glutathione + NAD+ => H+ + NADH + Oxidized glutathione  (c 2)
   Genes: PP4_25510

1018. Glutathione:protein-disulfide oxidoreductase
   Oxidized glutathione + Insulin dithiol-c0 => 2 Reduced glutathione + Insulin-c0  (c 2)
   Genes: PP4_04680

1019. glutathione gamma-glutamylaminopeptidase
   Reduced glutathione + H2O => Cys Gly + L-Glutamate  (c 2)
   Genes: PP4_50600

1020. Alanyl aminopeptidase (cys-gly)
   Cys Gly + H2O => Glycine + L-Cysteine  (c 2)
   Genes: PP4_38170 or PP4_43290

1021. 5-Phospho-D-ribosylamine:glycine ligase (ADP-forming)
   5-Phospho-beta-D-ribosylamine + Glycine + ATP => H+ + N1-(5-Phospho-D-ribosyl)glycinamide + ADP + Phosphate  (c 2)
   Genes: PP4_40920

1022. phenylacetyl-CoA:glycine N-phenylacetyltransferase
   Phenylacetyl-CoA + Glycine => H+ + Phenylacetylglycine-c0 + CoA  (c 2)
   Genes: PP4_22310 or PP4_46370

1023. glycine:tRNA(Gly) ligase (AMP-forming)
   Glycine + ATP + tRNA(Gly)-c0 => H+ + Diphosphate + AMP + Glycyl-tRNA(Gly)-c0  (c 2)
   Genes: PP4_44210

1024. glycine:lipoylprotein oxidoreductase (decarboxylating and acceptor-aminomethylating)_c
   H+ + Glycine + Lipoylprotein-c0 => CO2 + S-Aminomethyldihydrolipoylprotein-c0  (c 2)
   Genes: PP4_49750

1025. glycine oxidase_c
   Glycine + O2 => Iminoglycine-c0 + Hydrogen peroxide  (c 2)
   Genes: PP4_38630 and PP4_12030

1026. thiazole synthase
   Iminoglycine-c0 + 1-deoxy-D-xylulose 5-phosphate + Thiocarboxyadenylated-ThiS-Proteins-c0 => 2-[(2R,5Z)-2-Carboxy-4-methylthiazol-5(2H)-ylidene]ethyl phosphate-c0 + 2 H2O + Thi-S-c0  (c 2)
   Genes: PP4_11100

1027. thiamin phosphate synthase_c
   2 H+ + 2-Methyl-4-amino-5-hydroxymethylpyrimidine diphosphate + 2-[(2R,5Z)-2-Carboxy-4-methylthiazol-5(2H)-ylidene]ethyl phosphate-c0 => Diphosphate + CO2 + Thiamin monophosphate  (c 2)
   Genes: PP4_03950

1028. thiamin monophosphate phosphohydrolase
   Thiamin monophosphate + H2O => Thiamin + Phosphate  (c 2)
   Genes: PP4_46330

1029. Thiaminase
   Thiamin + H2O => H+ + 4-Amino-5-hydroxymethyl-2-methylpyrimidine + 4-Methyl-5-(2-hydroxyethyl)-thiazole  (c 2)
   Genes: PP4_05550

1030. Hydroxymethylpyrimidine kinase (ATP)
   4-Amino-5-hydroxymethyl-2-methylpyrimidine + ATP => H+ + 4-Amino-2-methyl-5-phosphomethylpyrimidine + ADP  (c 2)
   Genes: PP4_12700 or PP4_12710

1031. Phosphomethylpyrimidine kinase
   4-Amino-2-methyl-5-phosphomethylpyrimidine + ATP => 2-Methyl-4-amino-5-hydroxymethylpyrimidine diphosphate + ADP  (c 2)
   Genes: PP4_04710

1032. Thiamine-phosphate diphosphorylase
   H+ + 2-Methyl-4-amino-5-hydroxymethylpyrimidine diphosphate + 4-Methyl-5-(2-phosphoethyl)-thiazole => Diphosphate + Thiamin monophosphate  (c 2)
   Genes: none (spontaneous)

1033. thiamine-phosphate diphosphorylase_c
   2 H+ + 2-Methyl-4-amino-5-hydroxymethylpyrimidine diphosphate + 2-(2-Carboxy-4-methylthiazol-5-yl)ethyl phosphate-c0 => Diphosphate + CO2 + Thiamin monophosphate  (c 2)
   Genes: PP4_24010

1034. 4-amino-5-aminomethyl-2-methylpyrimidine aminohydrolase_c
   4-Amino-5-hydroxymethyl-2-methylpyrimidine + Ammonium => H+ + 4-Amino-5-aminomethyl-2-methylpyrimidine + H2O  (c 2)
   Genes: PP4_07240

1035. 4-amino-5-aminomethyl-2-methylpyrimidine aminohydrolase_c
   H+ + 4-Amino-5-aminomethyl-2-methylpyrimidine + H2O => 4-Amino-5-hydroxymethyl-2-methylpyrimidine + Ammonium  (c 2)
   Genes: PP4_37260

1036. Hydroxyethylthiazole kinase
   ATP + 4-Methyl-5-(2-hydroxyethyl)-thiazole => H+ + ADP + 4-Methyl-5-(2-phosphoethyl)-thiazole  (c 2)
   Genes: PP4_43050

1037. 4-hydroxy-L-threonine aldolase
   Glycine + Glycolaldehyde => 4-Hydroxy-L-threonine  (c 2)
   Genes: PP4_35670

1038. 4-hydroxy-L-threonine aldolase
   4-Hydroxy-L-threonine => Glycine + Glycolaldehyde  (c 2)
   Genes: PP4_42400

1039. Glycine hydroxymethyltransferase, reversible
   5,10-Methylenetetrahydrofolate + Glycine + H2O => 5,6,7,8-Tetrahydrofolate + L-Serine  (c 2)
   Genes: PP4_53570

1040. L-serine dehydrogenase
   NADP+ + L-Serine => H+ + 2-Aminomalonate semialdehyde + NADPH  (c 2)
   Genes: PP4_33460

1041. Aminoacetaldehyde CO2 ligase  spontaneous reaction
   H+ + 2-Aminomalonate semialdehyde => CO2 + Aminoacetaldehyde  (c 2)
   Genes: PP4_53230

1042. Aldehyde dehydrogenase  aminoacetaldehyde  NAD
   Aminoacetaldehyde + NAD+ + H2O => 2 H+ + NADH + Glycine  (c 2)
   Genes: PP4_20800 or PP4_31370

1043. R04951
   H+ + Glycine + R-S-Alanine-c0 => H2O + R-S-Cysteinylglycine-c0  (c 2)
   Genes: PP4_35000

1044. R04951
   H2O + R-S-Cysteinylglycine-c0 => H+ + Glycine + R-S-Alanine-c0  (c 2)
   Genes: PP4_35000

1045. Gly-Phe aminopeptidase_c
   Glycine + L-Phenylalanine => Gly-Phe + H2O  (c 2)
   Genes: PP4_12690 and PP4_52260

1046. Gly-Phe aminopeptidase_c
   Gly-Phe + H2O => Glycine + L-Phenylalanine  (c 2)
   Genes: PP4_12690 and PP4_52260

1047. Gly-Try aminopeptidase_c
   Glycine + L-Tyrosine => Gly-Tyr + H2O  (c 2)
   Genes: PP4_20600

1048. Gly-Try aminopeptidase_c
   Gly-Tyr + H2O => Glycine + L-Tyrosine  (c 2)
   Genes: PP4_20600

1049. Gly-Cys aminopeptidase_c
   Glycine + L-Cysteine => Gly-Cys + H2O  (c 2)
   Genes: PP4_48580

1050. Gly-Cys aminopeptidase_c
   Gly-Cys + H2O => Glycine + L-Cysteine  (c 2)
   Genes: PP4_12690 and PP4_52260

1051. methionyl aminopeptidase_c
   Glycine + L-Glutamate => gly-glu-L + H2O  (c 2)
   Genes: PP4_15840 or PP4_41650

1052. methionyl aminopeptidase_c
   gly-glu-L + H2O => Glycine + L-Glutamate  (c 2)
   Genes: PP4_15840 or PP4_41650

1053. Gly-Leu aminopeptidase_c
   L-Leucine-c0 + Glycine => Gly-Leu + H2O  (c 2)
   Genes: PP4_12690 and PP4_52260

1054. Gly-Leu aminopeptidase_c
   Gly-Leu + H2O => L-Leucine-c0 + Glycine  (c 2)
   Genes: PP4_12690 and PP4_52260

1055. L-Leucine:2-oxoglutarate aminotransferase
   L-Leucine-c0 + 2-Oxoglutarate => 4-Methyl-2-oxopentanoate + L-Glutamate  (c 2)
   Genes: PP4_17550

1056. R07601
   H+ + Thiamine diphosphate + 4-Methyl-2-oxopentanoate => CO2 + 3-Methyl-1-hydroxybutyl-TPP-c0  (c 2)
   Genes: PP4_06260 or PP4_13590 and PP4_13600

1057. R07602
   Lipoamide + 3-Methyl-1-hydroxybutyl-TPP-c0 => Thiamine diphosphate + S-(3-Methylbutanoyl)-dihydrolipoamide-E-c0  (c 2)
   Genes: PP4_06260 or PP4_13590 and PP4_13600

1058. R07599
   H+ + Thiamine diphosphate + 3-Methyl-2-oxobutanoate => CO2 + 2-Methyl-1-hydroxypropyl-TPP-c0  (c 2)
   Genes: PP4_06260 or PP4_13590 and PP4_13600

1059. R07600
   Lipoamide + 2-Methyl-1-hydroxypropyl-TPP-c0 => Thiamine diphosphate + S-(2-Methylpropionyl)-dihydrolipoamide-c0  (c 2)
   Genes: PP4_06260 or PP4_13590 and PP4_13600

1060. R07603
   H+ + (S)-3-Methyl-2-oxopentanoate + Thiamine diphosphate => CO2 + 2-Methyl-1-hydroxybutyl-TPP-c0  (c 2)
   Genes: PP4_06260 or PP4_13590 and PP4_13600

1061. R07604
   Lipoamide + 2-Methyl-1-hydroxybutyl-TPP-c0 => Thiamine diphosphate + S-(2-Methylbutanoyl)-dihydrolipoamide-E-c0  (c 2)
   Genes: PP4_44630